One subsystem of AGORA2 Bifidobacterium dentium JCM 1195 DSM 20436, a genome-scale metabolic model of Bifidobacterium dentium JCM 1195 DSM 20436, version 2.01: 7 reactions and 13 genes.

1. b-galactosidase, EC 3.2.1.23
   H2O + Lactose → D-Galactose + D-glucose  (cytosol)
   Genes: BBDE_RS07935 or BBDE_RS08100 or BBDE_RS01065 or BBDE_RS09140 or BBDE_RS03200 or BBDE_RS10220 or BBDE_RS04615 or BBDE_RS10550 or BBDE_RS10100

2. Galactokinase, EC 2.7.1.6
   ATP + D-Galactose → ADP + D-galactopyranose 1-phosphate + H+  (cytosol)
   Genes: galK [BBDE_RS08625]

3. Galactose-1-Phosphate Uridylyltransferase, EC 2.7.7.10, 2.7.7.64
   D-galactopyranose 1-phosphate + H+ + UTP ⇌ Diphosphate + UDP-D-galactose(2-)  (cytosol)
   Genes: galT [BBDE_RS08630]

4. UDPglucose 4-Epimerase, EC 5.1.3.2
   UDPglucose ⇌ UDP-D-galactose(2-)  (cytosol)
   Genes: galE [BBDE_RS02595]

5. UDPglucose-Hexose-1-Phosphate Uridylyltransferase, EC 2.7.7.12
   D-galactopyranose 1-phosphate + UDPglucose ⇌ D-Glucose 1-phosphate + UDP-D-galactose(2-)  (cytosol)

6. UTP-Glucose-1-Phosphate Uridylyltransferase, EC 2.7.7.9
   D-Glucose 1-phosphate + H+ + UTP ⇌ Diphosphate + UDPglucose  (cytosol)
   Genes: BBDE_RS05650

7. Tagatose-bisphosphate aldolase, EC 4.1.2.40
   D-Tagatose 1,6-biphosphate ⇌ Dihydroxyacetone phosphate + Glyceraldehyde 3-phosphate  (cytosol)

Genes: galK, galT, BBDE_RS05650, BBDE_RS07935, BBDE_RS08100, BBDE_RS01065, BBDE_RS09140, BBDE_RS03200, BBDE_RS10220, BBDE_RS04615, BBDE_RS10550, BBDE_RS10100, galE

Subsystem: Galactose metabolism